AGORA2 Campylobacter jejuni subsp jejuni 04197, a genome-scale metabolic model of Campylobacter jejuni subsp jejuni 04197: subsystems with one or two reactions

1. 4-oxalocrotonate tautomerase, EC 5.3.2.6
   2-Hydroxymuconate <=> 4-Oxalocrotonate  (cytosol)
   Genes: CJMHH4_RS00655
2. 4-carboxymuconolactone decarboxylase, EC 4.1.1.44
   2-Carboxy-2,5-dihydro-5-oxofuran-2-acetate + H+ => 5-Oxo-4,5-dihydrofuran-2-acetate + CO2  (cytosol)
   Genes: WP_002854779.1
Subsystem: Benzoate degradation

1. (3S)-3-Hydroxyacyl-CoA:NAD+ oxidoreductase
   (Hydroxymethylphenyl)succinyl-CoA + NAD+ <=> Benzoylsuccinyl-CoA + H+ + NADH  (cytosol)
   Genes: WP_002858316.1
2. 4-Carboxymethyl-4-methylbut-2-en-1,4-olide methylmutase
   4-Methylmuconolactone <=> 3-Methylmuconolactone  (cytosol)
   Genes: WP_002852194.1
Subsystem: Toluene degradation

1. 4 hydroxybenzoate carboxy lyase phenol forming
   4-hydroxybenzoate + H+ <=> CO2 + Phenol  (cytosol)
   Genes: CJMHH4_RS06775 or WP_002852690.1
2. Acylamide aminohydrolase, EC 3.5.1.4
   Benzamide + H2O => benzoate + Ammonium  (cytosol)
   Genes: CJMHH4_RS04815
Subsystem: Aminobenzoate degradation

1. UDP-apiose:apigenin 7-O-beta-D-glucoside 2-O-beta-D-apiofuranosyltransferase
   Apigenin 7-O-beta-D-glucoside + UDP-apiose <=> Apigenin 7-O-[beta-D-apiosyl-(1->2)-beta-D-glucoside] + H+ + UDP  (cytosol)
   Genes: CJMHH4_RS01790
Subsystem: Plant polysaccharide degradation

1. Acetyl-CoA:cortisol O-acetyltransferase
   Acetyl-CoA + cortisol <=> CoA + Hydrocortisone acetate  (cytosol)
   Genes: WP_002852612.1
2. 3alpha,7alpha,24-trihydroxy-5beta-cholestanoyl-CoA oxidoreductase (NAD)
   25(S)-trihydroxycoprostanoyl-CoA + NAD+ <=> 3a,7a-Dihydroxy-5b-24-oxocholestanoyl-CoA + H+ + NADH  (cytosol)
   Genes: WP_002858316.1
Subsystem: Steroid metabolism

1. Adenine Phosphoribosyltransferase, EC 2.4.2.7, 2.4.2.8
   Adenine + 5-Phospho-alpha-D-ribose 1-diphosphate => AMP + Diphosphate  (cytosol)
   Genes: CJMHH4_RS06525 or WP_002853297.1
2. uracil phosphoribosyltransferase, EC 2.4.2.9
   5-Phospho-alpha-D-ribose 1-diphosphate + uracil => Diphosphate + UMP  (cytosol)
   Genes: (CJMHH4_RS07910 or WP_002858427.1) and unknown gene
Subsystem: Nucleotide salvage pathway

1. Benzamide diffusion extracellular to periplasm
   Benzamide [extracellular space] <=> Benzamide [periplasm]
Subsystem: Transport, extracellular

1. (3S)-citryl-CoA oxaloacetate-lyase (acetyl-CoA-forming)
   (3S)-Citryl-CoA <=> Acetyl-CoA + H+ + Oxaloacetate  (cytosol)
   Genes: WP_002859067.1 or CJMHH4_RS04145
Subsystem: C5-branched dibasic acid metabolism

1. glutamyl-tRNA reductase, EC 1.2.1.70
   L-Glutamyl-tRNA(Glu) + H+ + NADPH => L-Glutamate 1-semialdehyde + NADP+ + tRNA (Glu)  (cytosol)
   Genes: WP_002878972.1 or CJMHH4_RS06115
2. Glutamyl-tRNA synthetase, EC 6.1.1.17
   ATP + L-glutamate + tRNA (Glu) => AMP + L-Glutamyl-tRNA(Glu) + Diphosphate  (cytosol)
   Genes: CJMHH4_RS07900
Subsystem: tRNA Charging

1. geranoyl-CoA:carbon-dioxide ligase (ADP-forming)
   ATP + cis-Geranyl-CoA + Bicarbonate <=> ADP + H+ + Isohexenyl-glutaconyl-CoA + phosphate  (cytosol)
   Genes: CJMHH4_RS00050
2. 3-hydroxy-5-methylhex-4-enoyl-CoA:NAD+ oxidoreductase
   3-Hydroxy-5-methylhex-4-enoyl-CoA + NAD+ <=> 5-Methyl-3-oxo-4-hexenoyl-CoA + H+ + NADH  (cytosol)
   Genes: WP_002858316.1
Subsystem: Geraniol degradation

1. 3-Sulfoalanine Carboxy-Lyase, EC 4.1.1.15, 4.1.1.29
   L-cysteate(1-) + H+ => CO2 + Taurine  (cytosol)
   Genes: WP_010891885.1 or CJMHH4_RS05280
2. L-arginine:taurine amidinotransferase
   L-arginine + Taurine <=> Ornithine + Taurocyamine  (cytosol)
   Genes: WP_002851728.1 or CJMHH4_RS00705
Subsystem: Taurine and hypotaurine metabolism

1. [Protein]-L-serine epimerase
   Protein serine <=> [Protein]-D-serine  (cytosol)
   Genes: WP_002851499.1 or CJMHH4_RS00155
2. ATP:protein-L-histidine N(pi)-phosphotransferase
   ATP + Protein histidine => ADP + H+ + Protein N-pros-phosphohistidine  (cytosol)
   Genes: WP_010891878.1 or CJMHH4_RS07445
Subsystem: Histone phosphorylation

1. Methylitaconate delta2-delta3-isomerase
   Methylitaconate <=> 2,3-Dimethylmaleate  (cytosol)
   Genes: WP_002852587.1
Subsystem: Nicotine degradation

1. Spore photoproduct lyase (EC 4.1.99.-)
   2-Methylnaphthalene + Fumarate => Naphthyl-2-methyl-succinic acid  (cytosol)
   Genes: WP_002852104.1
Subsystem: Naphthalene degradation

1. (Z)-phenylacetaldehyde-oxime hydro-lyase
   (Z)-Phenylacetaldehyde oxime <=> Benzyl cyanide + H2O  (cytosol)
   Genes: CJMHH4_RS03940 or WP_002852617.1
Subsystem: Cyanoamino acid metabolism

1. Inorganic Diphosphatase, EC 3.6.1.1
   H2O + Diphosphate => H+ + 2 phosphate  (cytosol)
   Genes: WP_002858521.1 or CJMHH4_RS08075
Subsystem: Oxidative phosphorylation

1. Sedoheptulose 1,7-bisphosphate 1-phosphohydrolase
   H2O + Sedoheptulose 1,7-bisphosphate => phosphate + Sedoheptulose 7-phosphate  (cytosol)
   Genes: CJMHH4_RS00440
Subsystem: Carbon fixation in photosynthetic organisms

1. Sucrose:sucrose 1F-beta-D-fructosyltransferase
   2 Sucrose <=> 1F-beta-D-Fructosylsucrose + D-glucose  (cytosol)
   Genes: WP_002852389.1 or CJMHH4_RS07060 or WP_002864197.1
Subsystem: Starch and sucrose metabolism

1. S-Adenosyl-L-methionine:unsaturated-phospholipid methyltransferase
   S-Adenosyl-L-methionine + Phospholipid olefinic fatty acid <=> S-Adenosyl-L-homocysteine + H+ + Phospholipid methylene fatty acid  (cytosol)
   Genes: CJMHH4_RS00920
Subsystem: Isoquinoline alkaloid biosynthesis

1. Selenophosphate Synthase, EC 2.7.9.3
   ATP + H2O + Selenide => AMP + phosphate + Selenophosphate  (cytosol)
   Genes: CJMHH4_RS08845
Subsystem: Selenoamino acid metabolism

1. Alcohol Dehydrogenase Bile Acid Biosynthesis
   NAD+ + 5beta-cholestane-3alpha,7alpha,26-triol <=> H+ + NADH + 3alpha,7alpha-dihydroxy-5beta-cholestan-26-al  (cytosol)
   Genes: CJMHH4_RS06030 or WP_019109075.1
Subsystem: Bile acid synthesis